A KEGG organism pathway
Organism: Jeongeupia sp. USM3 (Prokaryotes > Bacteria > Betaproteobacteria > Jeongeupia)
The steps and any description are KEGG's general ones. This genome's genes are matched to them by orthology.
Only part of this genome's gene assignments is listed here.

[Genes]
* BJP62_13100: ubiquinol-cytochrome c reductase iron-sulfur subunit [K00411; EC 7.1.1.8]

This pathway is Efferocytosis - Jeongeupia sp. USM3.
KEGG pathway jeu04148
Class: Cellular Processes > Transport and catabolism
